A KEGG organism pathway
Organism: Enterobacter cloacae GGT036 (Prokaryotes > Bacteria > Enterobacteria > Enterobacter)
Projected from a reference pathway through KEGG orthologs, so not all of it need apply to this organism.

## Reactions
* 3-Oxo-OPC8-CoA => OPC6-CoA. OPC6-CoA + Acetyl-CoA <=> CoA + 3-Oxo-OPC8-CoA (R07891, EC 2.3.1.16). Catalysed by acetyl-CoA acyltransferase: EC036_31700, EC036_42580.
* 3-Oxo-OPC6-CoA => OPC4-CoA. OPC4-CoA + Acetyl-CoA <=> CoA + 3-Oxo-OPC6-CoA (R07895, EC 2.3.1.16). Catalysed by acetyl-CoA acyltransferase: EC036_31700, EC036_42580.
* 3-Oxo-OPC4-CoA => (+)-7-Isojasmonic acid CoA. (+)-7-Isojasmonic acid CoA + Acetyl-CoA <=> CoA + 3-Oxo-OPC4-CoA (R07899, EC 2.3.1.16). Catalysed by acetyl-CoA acyltransferase: EC036_31700, EC036_42580.

## Other genes on the map
* EC036_42790: phospholipase

The pathway described above: alpha-Linolenic acid metabolism - Enterobacter cloacae GGT036
KEGG pathway eclg00592
Class: Metabolism > Lipid metabolism
